A KEGG organism pathway
Organism: Wolbachia endosymbiont of Drosophila santomea (Prokaryotes > Bacteria > Alphaproteobacteria > Wolbachia)
The steps and any description are KEGG's general ones. This genome's genes are matched to them by orthology.
Only part of this genome's gene assignments is listed here.

Reaction sequence 1
1) Pyruvate + Thiamin diphosphate => 2-(alpha-Hydroxyethyl)thiamine diphosphate. Pyruvate + Thiamin diphosphate <=> 2-(alpha-Hydroxyethyl)thiamine diphosphate + CO2 (R00014, EC 1.2.4.1). Catalysed by pyruvate dehydrogenase E1 component subunit alpha: pdhA (wSan_03190); pyruvate dehydrogenase E1 component subunit beta: wSan_03660.
2) 2-(alpha-Hydroxyethyl)thiamine diphosphate + Enzyme N6-(lipoyl)lysine <=> [Dihydrolipoyllysine-residue acetyltransferase] S-acetyldihydrolipoyllysine + Thiamin diphosphate (R03270, EC 1.2.4.1). Catalysed by pyruvate dehydrogenase E1 component subunit alpha: pdhA; pyruvate dehydrogenase E1 component subunit beta: wSan_03660.
3) [Dihydrolipoyllysine-residue acetyltransferase] S-acetyldihydrolipoyllysine <=> Acetyl-CoA + Enzyme N6-(dihydrolipoyl)lysine. Acetyl-CoA + Enzyme N6-(dihydrolipoyl)lysine <=> CoA + [Dihydrolipoyllysine-residue acetyltransferase] S-acetyldihydrolipoyllysine (R02569, EC 2.3.1.12). Catalysed by pyruvate dehydrogenase E2 component (dihydrolipoyllysine-residue acetyltransferase): aceF (wSan_08730).
  Alternative to steps 1-3: Pyruvate => Acetyl-CoA. Pyruvate + CoA + NAD+ <=> Acetyl-CoA + CO2 + NADH + H+ (R00209, EC 1.2.1.104). Catalysed by pyruvate dehydrogenase E1 component subunit alpha: pdhA; pyruvate dehydrogenase E1 component subunit beta: wSan_03660; dihydrolipoyl dehydrogenase: lpdA1 (wSan_02430), lpdA2 (wSan_04920); pyruvate dehydrogenase E2 component (dihydrolipoyllysine-residue acetyltransferase): aceF.
4) Enzyme N6-(dihydrolipoyl)lysine <=> Enzyme N6-(lipoyl)lysine. Enzyme N6-(dihydrolipoyl)lysine + NAD+ <=> Enzyme N6-(lipoyl)lysine + NADH + H+ (R07618, EC 1.8.1.4). Catalysed by dihydrolipoyl dehydrogenase: lpdA1, lpdA2.

Reaction sequence 2
1) (S)-Malate <=> Pyruvate + CO2. (S)-Malate + NADP+ <=> Pyruvate + CO2 + NADPH + H+ (R00216, EC 1.1.1.40). Catalysed by malate dehydrogenase (oxaloacetate-decarboxylating)(NADP+): wSan_03780.
2) Pyruvate <=> Phosphoenolpyruvate. ATP + Pyruvate + Orthophosphate <=> AMP + Phosphoenolpyruvate + Diphosphate (R00206, EC 2.7.9.1). Catalysed by pyruvate, orthophosphate dikinase: ppdK (wSan_04370).

Further reactions
  Oxaloacetate <=> (S)-Malate. (S)-Malate + NAD+ <=> Oxaloacetate + NADH + H+ (R00342, EC 1.1.1.37). Catalysed by malate dehydrogenase: mdh (wSan_08080).
  (S)-Malate <=> Fumarate. (S)-Malate <=> Fumarate + H2O (R01082, EC 4.2.1.2). Catalysed by fumarate hydratase, class II: fumC (wSan_03820).

The pathway described above: Pyruvate metabolism - Wolbachia endosymbiont of Drosophila santomea
KEGG pathway wer00620
Class: Metabolism > Carbohydrate metabolism

Modules complete in this genome
  Pyruvate oxidation, pyruvate => acetyl-CoA (M00307)
  CAM (Crassulacean acid metabolism), light (M00169)
